Exchange/demand reaction in Enterococcus asini ATCC 700915
Subsystem of AGORA 1.03 Enterococcus asini ATCC 700915, a genome-scale metabolic model of Enterococcus asini ATCC 700915. It holds 161 reactions and 112 genes.

1. Demand for ATP, Cytosolic (DM_atp_c_)
   ATP + H2O → ADP + H+ + phosphate  (cytosol)

2. DNA replication (dreplication)
   → DNA replication  (cytosol)
   Genes: g.30358.CDS.1961 and g.30358.CDS.639 and unknown gene and g.30358.CDS.1274 and g.30358.CDS.1409 and g.30358.CDS.685 and g.30358.CDS.1824 and g.30358.CDS.2220 and g.30358.CDS.167 and g.30358.CDS.1458 and g.30358.CDS.752 and g.30358.CDS.1579 and g.30358.CDS.1228 and g.30358.CDS.1633 and g.30358.CDS.1099 and g.30358.CDS.765 and (g.30358.CDS.572 or g.30358.CDS.2340) and g.30358.CDS.1221 and g.30358.CDS.1536 and g.30358.CDS.778 and g.30358.CDS.677 and g.30358.CDS.373 and (g.30358.CDS.1345 or g.30358.CDS.833)

3. Protein biosynthesis (pbiosynthesis)
   → Protein biosynthesis  (cytosol)
   Genes: g.30358.CDS.756 and g.30358.CDS.577 and g.30358.CDS.1515 and g.30358.CDS.545 and g.30358.CDS.682 and g.30358.CDS.306 and g.30358.CDS.23 and g.30358.CDS.490 and g.30358.CDS.1899 and g.30358.CDS.613 and g.30358.CDS.2317 and g.30358.CDS.92 and g.30358.CDS.105 and g.30358.CDS.88 and g.30358.CDS.99 and g.30358.CDS.36 and g.30358.CDS.829 and g.30358.CDS.560 and g.30358.CDS.251 and g.30358.CDS.129 and g.30358.CDS.903 and g.30358.CDS.708 and g.30358.CDS.664 and (g.30358.CDS.1998 or g.30358.CDS.2338) and g.30358.CDS.240 and g.30358.CDS.1449 and g.30358.CDS.1810 and g.30358.CDS.531 and g.30358.CDS.2023 and g.30358.CDS.1748 and g.30358.CDS.281 and g.30358.CDS.799 and g.30358.CDS.1787 and g.30358.CDS.1922 and g.30358.CDS.788 and g.30358.CDS.927 and unknown gene and g.30358.CDS.536 and g.30358.CDS.2133 and g.30358.CDS.481 and g.30358.CDS.723 and g.30358.CDS.275 and g.30358.CDS.2162 and g.30358.CDS.1415 and g.30358.CDS.982 and g.30358.CDS.295 and g.30358.CDS.1215 and g.30358.CDS.1231 and g.30358.CDS.695 and g.30358.CDS.316 and g.30358.CDS.1995 and g.30358.CDS.60 and g.30358.CDS.1117 and g.30358.CDS.471 and g.30358.CDS.785 and g.30358.CDS.783 and g.30358.CDS.151 and g.30358.CDS.174 and g.30358.CDS.67 and g.30358.CDS.1838 and g.30358.CDS.2090 and g.30358.CDS.1622 and g.30358.CDS.205 and g.30358.CDS.570 and g.30358.CDS.2102 and g.30358.CDS.1403 and g.30358.CDS.248 and g.30358.CDS.591 and g.30358.CDS.1917 and g.30358.CDS.2174 and g.30358.CDS.1737 and g.30358.CDS.1743 and unknown gene and g.30358.CDS.371 and g.30358.CDS.678 and g.30358.CDS.195 and g.30358.CDS.558

4. RNA transcription (rtranscription)
   → RNA transcription  (cytosol)
   Genes: g.30358.CDS.540 and g.30358.CDS.401 and g.30358.CDS.196 and g.30358.CDS.736 and g.30358.CDS.1232 and g.30358.CDS.235 and g.30358.CDS.635 and g.30358.CDS.1862 and unknown gene and g.30358.CDS.1982 and g.30358.CDS.317 and g.30358.CDS.449 and g.30358.CDS.2242

Boundary reactions, cytosol, leaves the system: 5-Methylthio-D-ribose; L-homocysteine.

Boundary reactions, cytosol, both ways: 4,5-dihydroxy-2,3-pentanedione; Produced biomass; Peptidoglycan polymer (n-1 subunits).

Boundary reactions, extracellular space, both ways: 1,2-Diacyl-sn-glycerol (dioctadecanoyl, n-C18:0); Propane-1,3-diol; meso-2,6-Diaminoheptanedioate; 2-Demethylmenaquinone 8; 2-Oxobutanoate; 4-hydroxybenzoate; acetate; acetaldehyde; N-acetyl-D-glucosamine; (R)-Acetoin; Adenine; Adenosine; D-alanine; L-alanine; L-alanyl-L-aspartate; L-alanyl-L-glutamine; L-alanyl-L-glutamate; L-alanylglycine; L-alanyl-L-histidine; L-alanyl-L-leucine; L-alanyl-L-threonine; L-arabinose; Arabinotriose; Arbutin; L-argininium(1+); Arsenobetaine; L-asparagine; L-aspartate(1-); Biotin; calcium(2+); Cadmium; cellobiose; L-cysteinylglycine; Choline; Choline sulfate; Chloride; carbon dioxide; Co2+; L-Carnitine; cytosine; crotonobetaine; Cu2+; L-cysteine; Cytidine; 2-deoxyadenosine; Deoxycytidine; Deoxyguanosine; 2-deoxy-D-ribose; ethanol; Fe2+; Fe3+; Ferrichrome; Folate; Formate; D-Fructose; D-Galactose; galactitol; D-Glucosamine; gamma-butyrobetaine; glycolaldehyde; D-glucose; L-glutamine; L-glutamate(1-); Glycine; Glycyl-L-asparagine; Glycyl-L-aspartate; glycine betaine; Glycerol; Glycerol 3-phosphate; Gly-Cys; Glycyl-L-glutamine; Glycyl-L-glutamate; Glycylleucine; Glycyl-L-methionine; Glycylphenylalanine; Glycylproline; Glycyl-L-tyrosine; Guanine; proton; Water; Hg2+; L-histidine; Hypoxanthine; L-isoleucine; potassium; (R)-lactate; (S)-lactate; Lactose; L-leucine; L-lysinium(1+); (S)-malate(2-); Maltose; Maltohexaose; maltotriose; D-Mannose; mannotriose (beta-1,4); D-Methionine; L-methionine; L-methionyl-L-alanine; L-methionine-R-sulfoxide; L-Methionine Sulfoxide; magnesium; Mn2+; D-Mannitol; Menaquinone 8; Sodium; Nicotinate; Ammonium; Nitrite; O2; octadecanoate (n-C18:0); octadecenoate (n-C18:1); Ornithine; Lead; L-phenylalanine; Protoheme; hydrogenphosphate; (R)-Pantothenate; propionate; Diphosphate; L-proline; Putrescine; Pyridoxamine; Pyridoxal; Pyridoxine; Ubiquinone-8; D-ribose; Riboflavin; Salicin; D-glucitol; D-serine; L-serine; Siroheme; sulfate; Spermidine; starch, structure 1 (1,6-{7[1,4-Glc], 4[1,4-Glc]}); starch, structure 2 (1,6-{2[1,4-Glc], [1,4-Glc]}); Succinate; Sucrose; Thiamin; L-threonine; Thymidine; trimethylamine; Trehalose; L-tryptophan; L-tyrosine; uracil; Uridine; L-valine; Xanthine.

Boundary reactions, extracellular space, both ways: aldehydo-D-xylose; Zinc.

Genes: g.30358.CDS.1961, g.30358.CDS.639, g.30358.CDS.1274, g.30358.CDS.1409, g.30358.CDS.685, g.30358.CDS.1824, g.30358.CDS.2220, g.30358.CDS.167, g.30358.CDS.1458, g.30358.CDS.752, g.30358.CDS.1579, g.30358.CDS.1228, g.30358.CDS.1633, g.30358.CDS.1099, g.30358.CDS.765, g.30358.CDS.572, g.30358.CDS.2340, g.30358.CDS.1221, g.30358.CDS.1536, g.30358.CDS.778, g.30358.CDS.677, g.30358.CDS.373, g.30358.CDS.1345, g.30358.CDS.833, g.30358.CDS.756, g.30358.CDS.577, g.30358.CDS.1515, g.30358.CDS.545, g.30358.CDS.682, g.30358.CDS.306, g.30358.CDS.23, g.30358.CDS.490, g.30358.CDS.1899, g.30358.CDS.613, g.30358.CDS.2317, g.30358.CDS.92, g.30358.CDS.105, g.30358.CDS.88, g.30358.CDS.99, g.30358.CDS.36, g.30358.CDS.829, g.30358.CDS.560, g.30358.CDS.251, g.30358.CDS.129, g.30358.CDS.903, g.30358.CDS.708, g.30358.CDS.664, g.30358.CDS.1998, g.30358.CDS.2338, g.30358.CDS.240, g.30358.CDS.1449, g.30358.CDS.1810, g.30358.CDS.531, g.30358.CDS.2023, g.30358.CDS.1748, g.30358.CDS.281, g.30358.CDS.799, g.30358.CDS.1787, g.30358.CDS.1922, g.30358.CDS.788, g.30358.CDS.927, g.30358.CDS.536, g.30358.CDS.2133, g.30358.CDS.481, g.30358.CDS.723, g.30358.CDS.275, g.30358.CDS.2162, g.30358.CDS.1415, g.30358.CDS.982, g.30358.CDS.295, g.30358.CDS.1215, g.30358.CDS.1231, g.30358.CDS.695, g.30358.CDS.316, g.30358.CDS.1995, g.30358.CDS.60, g.30358.CDS.1117, g.30358.CDS.471, g.30358.CDS.785, g.30358.CDS.783, g.30358.CDS.151, g.30358.CDS.174, g.30358.CDS.67, g.30358.CDS.1838, g.30358.CDS.2090, g.30358.CDS.1622, g.30358.CDS.205, g.30358.CDS.570, g.30358.CDS.2102, g.30358.CDS.1403, g.30358.CDS.248, g.30358.CDS.591, g.30358.CDS.1917, g.30358.CDS.2174, g.30358.CDS.1737, g.30358.CDS.1743, g.30358.CDS.371, g.30358.CDS.678, g.30358.CDS.195, g.30358.CDS.558, g.30358.CDS.540, g.30358.CDS.401, g.30358.CDS.196, g.30358.CDS.736, g.30358.CDS.1232, g.30358.CDS.235, g.30358.CDS.635, g.30358.CDS.1862, g.30358.CDS.1982, g.30358.CDS.317, g.30358.CDS.449, g.30358.CDS.2242